Pyrimidine catabolism in Streptococcus agalactiae GB00548
Subsystem of AGORA2 Streptococcus agalactiae GB00548, a genome-scale metabolic model of Streptococcus agalactiae GB00548, version 2.01. It holds 12 reactions and 13 genes.

reaction | equation | compartment | EC | gene rule | PMID
ATP:2-deoxy-5-hydroxymethylcytidine-5-diphosphate phosphotransferase | 2-Deoxy-5-hydroxymethylcytidine-5-diphosphate + ATP <-> 2-Deoxy-5-hydroxymethylcytidine-5-triphosphate + ADP | cytosol | - | ndk [WP_000438313.1] | -
dCMP deaminase irreversible | dCMP + Water + proton -> dUMP + Ammonium | cytosol | - | SAG0327_RS114210 | -
5-Nucleotidase (dUMP) | dUMP + Water -> Deoxyuridine + hydrogenphosphate | cytosol | 3.1.3.5, 3.1.3.89 | SAG0327_RS115930 | -
dCTP aminohydrolase (dUMP-forming) | dCTP + 2 Water -> dUMP + Ammonium + Diphosphate | cytosol | - | SAG0327_RS111825 or WP_000526762.1 | -
DUTP Diphosphatase | dUTP + Water -> dUMP + proton + Diphosphate | cytosol | 3.6.1.-, 3.6.1.23, 3.6.1.9 | (QOR44_RS00815 [WP_000049182.1] or SAG0327_RS116150) or (WP_000905327.1 or SAG0327_RS116020) | -
5-Nucleotidase (UMP) | Water + UMP -> hydrogenphosphate + Uridine | cytosol | 3.1.3.5 | SAG0327_RS115930 | -
Pyrimidine-Nucleoside Phosphorylase (Uracil) | hydrogenphosphate + Uridine <-> alpha-D-Ribose 1-phosphate + uracil | cytosol | 2.4.2.2, 2.4.2.3 | SAG0327_RS117645 or SAG0327_RS117825 or udp [WP_001182060.1] | -
5-Nucleotidase (dCMP) | dCMP + Water -> Deoxycytidine + hydrogenphosphate | cytosol | 3.1.3.5, 3.1.3.89 | SAG0327_RS115930 | -
Deoxycytidine Deaminase | Deoxycytidine + Water + proton -> Deoxyuridine + Ammonium | cytosol | 3.5.4.5 | (SAG0327_RS111825 or WP_000526762.1) or SAG0327_RS118625 | -
5-Nucleotidase (CMP) | CMP + Water -> Cytidine + hydrogenphosphate | cytosol | 3.1.3.5, 3.1.3.91 | SAG0327_RS115930 | -
Cytidine Deaminase | Cytidine + Water + proton -> Ammonium + Uridine | cytosol | 3.5.4.5 | (WP_000526762.1 or SAG0327_RS111825) or SAG0327_RS118625 | -
5-Nucleotidase (dTMP) | dTMP + Water -> hydrogenphosphate + Thymidine | cytosol | 3.1.3.35, 3.1.3.5, 3.1.3.89 | SAG0327_RS115930 | -

Genes: ndk, WP_000526762.1, SAG0327_RS111825, SAG0327_RS118625, SAG0327_RS114210, QOR44_RS00815, SAG0327_RS116150, WP_000905327.1, SAG0327_RS116020, SAG0327_RS115930, SAG0327_RS117645, SAG0327_RS117825, udp